Complex Alcohol Metabolism in Komagataella phaffii GS115
Subsystem of P. pastoris model iMT1026 v3 (ymorningrock/ferulic-acid-tolerance), a genome-scale metabolic model of Komagataella phaffii GS115. It holds 20 reactions and 8 genes.

1. 3-Isopropylmalate 3-methyltransferase (3IPM3MT)
   S-Adenosyl-L-methionine + 3-Carboxy-2-hydroxy-4-methylpentanoate => S-Adenosyl-L-homocysteine + 3-isopropylmalate-methyl-ester  (cytosol)
   Genes: PAS_chr3_0330

2. 3-Methyl-2-oxobutanoate decarboxylase (3MOBDC), EC 4.1.1.72
   H+ + 3-Methyl-2-oxobutanoate => CO2 + 2-methylpropanal  (cytosol)
   Genes: PAS_chr3_0188

3. aldehyde dehydrogenase (isobutyl alcohol, NAD) (ALCD23xi), EC 1.1.1.1
   H+ + NADH + 2-methylpropanal => NAD+ + Isobutyl alcohol  (cytosol)
   Genes: PAS_chr2-1_0472 or PAS_chr3_1028

4. aldehyde dehydrogenase (isobutyl alcohol, NADP) (ALCD23yi), EC 1.1.1, 1.1.1.1, 1.1.1.21
   H+ + NADPH + 2-methylpropanal => NADP + Isobutyl alcohol  (cytosol)
   Genes: PAS_chr4_0576

5. 4-Methyl-2-oxopentanoate decarboxylase (4MOPDC), EC 4.1.1.1
   H+ + 4-Methyl-2-oxopentanoate => CO2 + 3-Methylbutanal  (cytosol)
   Genes: PAS_chr3_0188 or PAS_chr3_0095

6. aldehyde dehydrogenase (isoamyl alcohol, NAD) (ALCD24xi), EC 1.1.1.1, 1.1.1.265
   H+ + NADH + 3-Methylbutanal => NAD+ + Isoamyl alcohol  (cytosol)
   Genes: PAS_chr2-1_0472 or PAS_chr3_1028

7. aldehyde dehydrogenase (isoamyl alcohol, NADP) (ALCD24yi), EC 1.1.1.265
   H+ + NADPH + 3-Methylbutanal => NADP + Isoamyl alcohol  (cytosol)
   Genes: PAS_chr4_0576

8. Isoamyl acetate-hydrolyzing esterase (ACHLE1), EC 3.1
   H2O + Isoamyl acetate => H+ + Acetate + Isoamyl alcohol  (cytosol)
   Genes: PAS_chr4_0922

9. Isobutyl acetate-hydrolyzing esterase (ACHLE2), EC 3.1
   H2O + isobutyl acetate => H+ + Acetate + Isobutyl alcohol  (cytosol)
   Genes: PAS_chr4_0922

10. Ethyl acetate-hydrolyzing esterase (ACHLE3)
   H2O + ethylacetate => H+ + Acetate + Ethanol  (cytosol)
   Genes: PAS_chr4_0922

11. aldehyde dehydrogenase (2-methylbutanol, NAD) (ALCD22xi), EC 1.1.1.1, 1.1.1.2
   H+ + NADH + 2-Methylbutanal => NAD+ + 2-methyl-1-butanol  (cytosol)
   Genes: PAS_chr2-1_0472 or PAS_chr3_1028

12. aldehyde dehydrogenase (2-methylbutanol, NAD), mitochondrial (ALCD22xim), EC 1.1.1.1, 1.1.1.2
   H+ + NADH + 2-Methylbutanal => NAD+ + 2-methyl-1-butanol  (mitochondria)
   Genes: PAS_chr2-1_0472

13. aldehyde dehydrogenase (2-methylbutanol, NADP) (ALCD22yi), EC 1.1.1.2, 1.1.1.21
   H+ + NADPH + 2-Methylbutanal => NADP + 2-methyl-1-butanol  (cytosol)
   Genes: PAS_chr1-1_0360 or PAS_chr4_0576

14. aldehyde dehydrogenase (isobutyl alcohol, NAD), mitochondrial (ALCD23xim), EC 1.1.1.1
   H+ + NADH + 2-methylpropanal => NAD+ + Isobutyl alcohol  (mitochondria)
   Genes: PAS_chr2-1_0472

15. aldehyde dehydrogenase (isoamyl alcohol, NAD), mitochondrial (ALCD24xim), EC 1.1.1.1, 1.1.1.265
   H+ + NADH + 3-Methylbutanal => NAD+ + Isoamyl alcohol  (mitochondria)
   Genes: PAS_chr2-1_0472

16. aldehyde dehydrogenase (2-phenylethanol, NAD) (ALCD25xi), EC 1.1.1.1, 1.1.1.90
   H+ + NADH + Phenylacetaldehyde => NAD+ + 2-Phenylethanol  (cytosol)
   Genes: PAS_chr2-1_0472 or PAS_chr3_1028

17. aldehyde dehydrogenase (2-phenylethanol, NAD), mitochondrial (ALCD25xim), EC 1.1.1.1, 1.1.1.90
   H+ + NADH + Phenylacetaldehyde => NAD+ + 2-Phenylethanol  (mitochondria)
   Genes: PAS_chr2-1_0472

18. aldehyde dehydrogenase (2-phenylethanol, NADP) (ALCD25yi), EC 1.1.1, 1.1.1.21
   H+ + NADPH + Phenylacetaldehyde => NADP + 2-Phenylethanol  (cytosol)
   Genes: PAS_chr4_0576

19. aldehyde dehydrogenase (tryptophol, NAD) (ALCD26xi), EC 1.1.1.190
   H+ + NADH + Indole-3-acetaldehyde => NAD+ + Indole-3-ethanol  (cytosol)
   Genes: PAS_chr2-1_0472 or PAS_chr3_1028

20. aldehyde dehydrogenase (tryptophol, NAD), mitochondrial (ALCD26xim), EC 1.1.1.190
   H+ + NADH + Indole-3-acetaldehyde => NAD+ + Indole-3-ethanol  (mitochondria)
   Genes: PAS_chr2-1_0472